Lactobacillus helveticus CIRM-BIA 104 (Tjmoutinho/Lactobacillus): Purine metabolism
Organism: Lactobacillus helveticus
52 reactions and 49 genes.
The model file names no subsystems; reactions are grouped by the subsystem or pathway that their identifiers have in BiGG, VMH, KEGG or MetaCyc, so a group may be only a fragment of its pathway.

- H2O + ATP => ADP + Phosphate + H+ in the cytosol. ATP phosphohydrolase (protein-secreting) (EC 3.6.1.15, 3.6.1.3, 3.6.1.5), encoded by 1226333_._3_._peg_._1786.
- H2O + Guanosine 3',5'-bis(diphosphate) => PPi + GDP in the cytosol. guanosine-3',5'-bis(diphosphate) 3'-diphosphohydrolase (EC 3.1.7.2), encoded by 1226333_._3_._peg_._794.
- ATP + AMP + H+ <=> 2 ADP in the cytosol. ATP:AMP phosphotransferase (EC 2.7.4.3), encoded by 1226333_._3_._peg_._459.
- GTP + trdrd => H2O + dGTP + trdox in the cytosol. 2'-Deoxyguanosine 5'-triphosphate:oxydized-thioredoxin 2'-oxidoreductase (EC 1.17.4.2), encoded by 1226333_._3_._peg_._421.
- H2O + L-Glutamine + PRPP => PPi + L-Glutamate + H+ + 5-Phosphoribosylamine in the cytosol. 5-phosphoribosylamine:diphosphate phospho-alpha-D-ribosyltransferase (glutamate-amidating) (EC 2.4.2.14), encoded by 1226333_._3_._peg_._111 or 1226333_._3_._peg_._1592.
- ATP + Glycine + 5-Phosphoribosylamine => ADP + Phosphate + H+ + GAR in the cytosol. 5-Phospho-D-ribosylamine:glycine ligase (ADP-forming) (EC 6.3.4.13), encoded by 1226333_._3_._peg_._114 or 1226333_._3_._peg_._1596.
- 10-Formyltetrahydrofolate + GAR <=> H+ + Tetrahydrofolate + N-Formyl-GAR in the cytosol. 10-Formyltetrahydrofolate:5'-phosphoribosylglycinamide formyltransferase (EC 2.1.2.2), encoded by 1226333_._3_._peg_._1594 or 1226333_._3_._peg_._1594.
- 10-Formyltetrahydrofolate + AICAR <=> Tetrahydrofolate + FAICAR in the cytosol. 10-Formyltetrahydrofolate:5'-phosphoribosyl-5-amino-4-imidazolecarboxamide formyltransferase (EC 2.1.2.3), encoded by (1226333_._3_._peg_._113 or 1226333_._3_._peg_._1595) and (1226333_._3_._peg_._113 or 1226333_._3_._peg_._1595).
- H2O + IMP <=> FAICAR in the cytosol. IMP 1,2-hydrolase (decyclizing) (EC 2.1.2.3, 3.5.4.10), encoded by (1226333_._3_._peg_._113 or 1226333_._3_._peg_._1595) and (1226333_._3_._peg_._113 or 1226333_._3_._peg_._1595).
- H2O + ATP + L-Glutamine + N-Formyl-GAR => ADP + Phosphate + L-Glutamate + H+ + 5'-Phosphoribosylformylglycinamidine in the cytosol. 5'-Phosphoribosylformylglycinamide:L-glutamine amido-ligase (ADP-forming) (EC 6.3.5.3), encoded by (1226333_._3_._peg_._108 or 1226333_._3_._peg_._1589) and (1226333_._3_._peg_._109 or 1226333_._3_._peg_._1590) and (1226333_._3_._peg_._110 or 1226333_._3_._peg_._1591).
- ATP + 5'-Phosphoribosylformylglycinamidine <=> ADP + Phosphate + H+ + AIR in the cytosol. 2-(Formamido)-N1-(5-phosphoribosyl)acetamidine cyclo-ligase (ADP-forming) (EC 6.3.3.1), encoded by (1226333_._3_._peg_._112 or 1226333_._3_._peg_._1593) or (1226333_._3_._peg_._112 or 1226333_._3_._peg_._1593).
- H2O + AMP => Phosphate + Adenosine in the cytosol. Adenosine 5'-monophosphate phosphohydrolase (EC 3.1.3.5), encoded by 1226333_._3_._peg_._2038.
- H2O + Adenosine <=> D-Ribose + Adenine in the cytosol. Adenosine ribohydrolase (EC 3.2.2.1, 3.2.2.7, 3.2.2.8), encoded by 1226333_._3_._peg_._234.
- H2O + Xanthosine <=> D-Ribose + XAN in the cytosol. Xanthosine ribohydrolase (EC 3.2.2.1, 3.2.2.8), encoded by 1226333_._3_._peg_._234.
- H2O + Inosine <=> D-Ribose + HYXN in the cytosol. Inosine ribohydrolase (EC 3.2.2.1, 3.2.2.2, 3.2.2.8), encoded by 1226333_._3_._peg_._234.
- H2O + Guanosine <=> D-Ribose + Guanine in the cytosol. Guanosine ribohydrolase (EC 3.2.2.1, 3.2.2.8), encoded by 1226333_._3_._peg_._234.
- PRPP + Guanine => PPi + H+ + GMP in the cytosol. GMP:diphosphate 5-phospho-alpha-D-ribosyltransferase (EC 2.4.2.22, 2.4.2.7, 2.4.2.8), encoded by 1226333_._3_._peg_._1651 or 1226333_._3_._peg_._2057.
- NADPH + 2 H+ + GMP => NADP + NH3 + IMP in the cytosol. inosine-5'-phosphate:NADP+ oxidoreductase (aminating) (EC 1.6.6.8, 1.7.1.7), encoded by 1226333_._3_._peg_._180.
- GTP + L-Aspartate + IMP => Phosphate + GDP + 2 H+ + Adenylosuccinate in the cytosol. IMP:L-aspartate ligase (GDP-forming) (EC 6.3.4.4), encoded by 1226333_._3_._peg_._179.
- Adenylosuccinate <=> AMP + Fumarate in the cytosol. N6-(1,2-dicarboxyethyl)AMP AMP-lyase (fumarate-forming) (EC 4.3.2.2), encoded by 1226333_._3_._peg_._178 or 1226333_._3_._peg_._178.
- SAICAR <=> H+ + Fumarate + AICAR in the cytosol. 1-(5'-Phosphoribosyl)-5-amino-4-(N-succinocarboxamide)-imidazole AMP-lyase (EC 4.3.2.2), encoded by 1226333_._3_._peg_._178 or 1226333_._3_._peg_._178.
- H2O + IMP => Phosphate + Inosine in the cytosol. Inosine 5'-monophosphate phosphohydrolase (EC 3.1.3.5, 3.1.3.99), encoded by 1226333_._3_._peg_._2038.
- H2O + NAD + IMP <=> NADH + H+ + XMP in the cytosol. IMP:NAD+ oxidoreductase (EC 1.1.1.205), encoded by 1226333_._3_._peg_._23 or 1226333_._3_._peg_._704.
- H2O + XMP => Phosphate + Xanthosine in the cytosol. Xanthosine 5'-phosphate phosphohydrolase (EC 3.1.3.5), encoded by 1226333_._3_._peg_._2038.
- H2O + GMP => Phosphate + Guanosine in the cytosol. Guanosine 5'-monophosphate phosphohydrolase (EC 3.1.3.5), encoded by 1226333_._3_._peg_._2038.
- ATP + H+ + GMP <=> ADP + GDP in the cytosol. ATP:GMP phosphotransferase (EC 2.7.4.8), encoded by 1226333_._3_._peg_._1363 or 1226333_._3_._peg_._1363.
- H2O + H+ + Guanine => NH3 + XAN in the cytosol. Guanine aminohydrolase (EC 3.5.4.3), encoded by 1226333_._3_._peg_._1798.
- PRPP + XAN => PPi + H+ + XMP in the cytosol. XMP:pyrophosphate phosphoribosyltransferase (EC 2.4.2.22, 2.4.2.8), encoded by (1226333_._3_._peg_._1651 or 1226333_._3_._peg_._2057) or 1226333_._3_._peg_._1503.
- PRPP + HYXN => PPi + H+ + IMP in the cytosol. IMP:diphosphate phospho-D-ribosyltransferase (EC 2.4.2.8), encoded by 1226333_._3_._peg_._1651 or 1226333_._3_._peg_._2057.
- PRPP + Adenine => PPi + AMP + H+ in the cytosol. AMP:diphosphate phospho-D-ribosyltransferase (EC 2.4.2.7, 2.4.2.8), encoded by 1226333_._3_._peg_._2130 or 1226333_._3_._peg_._327.
- ATP + Adenosine <=> ADP + AMP + H+ in the cytosol. ATP:adenosine 5'-phosphotransferase (EC 2.7.1.20, 2.7.1.74), encoded by 1226333_._3_._peg_._632.
- H2O + H+ + Adenosine => NH3 + Inosine in the cytosol. Adenosine aminohydrolase (EC 3.5.4.4), encoded by 1226333_._3_._peg_._1798.
- ATP + L-Aspartate + 5'-Phosphoribosyl-4-carboxy-5-aminoimidazole => ADP + Phosphate + H+ + SAICAR in the cytosol. 1-(5-Phosphoribosyl)-5-amino-4-carboxyimidazole:L-aspartate ligase (ADP-forming) (EC 6.3.2.6), encoded by (1226333_._3_._peg_._107 or 1226333_._3_._peg_._1588) or (1226333_._3_._peg_._112 or 1226333_._3_._peg_._1593).
- H2O + ADPribose => AMP + 2 H+ + ribose-5-phosphate in the cytosol. ADPribose ribophosphohydrolase (EC 3.6.1.-, 3.6.1.13, 3.6.1.21), encoded by 1226333_._3_._peg_._1010.
- Phosphate + Urate-3-ribonucleoside <=> Urate + Ribose 1-phosphate in the cytosol. urate-3-ribonucleoside:phosphate D-ribosyltransferase (EC 2.4.2.16), encoded by 1226333_._3_._peg_._2148.
- ADP + trdrd => H2O + dADP + trdox in the cytosol. 2'-Deoxyadenosine 5'-diphosphate:oxidized-thioredoxin 2'-oxidoreductase (EC 1.17.4.1), encoded by 1226333_._3_._peg_._2189 and 1226333_._3_._peg_._2190 and 1226333_._3_._peg_._2191.
- ATP + H+ + dAMP <=> ADP + dADP in the cytosol. ATP:dAMP phosphotransferase (EC 2.7.4.11, 2.7.4.3), encoded by 1226333_._3_._peg_._459.
- ATP + GTP <=> AMP + 2 H+ + Guanosine 5'-triphosphate,3'-diphosphate in the cytosol. ATP:GTP 3'-diphosphotransferase (EC 2.7.6.5), encoded by 1226333_._3_._peg_._794 or 1226333_._3_._peg_._2115.
- ATP => PPi + H+ + cAMP in the cytosol. ATP diphosphate-lyase (cyclizing; 3',5'-cyclic-AMP-forming) (EC 4.6.1.1), encoded by 1226333_._3_._peg_._2116 or 1226333_._3_._peg_._2116.
- H2O + 2',3'-Cyclic AMP => H+ + 3'-AMP in the cytosol. 2',3'-Cyclic AMP 3'-nucleotidohydrolase (EC 3.1.4.16), encoded by 1226333_._3_._peg_._524.
- H2O + 2',3'-Cyclic GMP => H+ + Gp in the cytosol. 2',3'-Cyclic GMP 3'-nucleotidohydrolase (EC 3.1.4.16), encoded by 1226333_._3_._peg_._524.
- GDP + trdrd => H2O + dGDP + trdox in the cytosol. 2'-Deoxyguanosine 5'-diphosphate:oxidized-thioredoxin 2'-oxidoreductase (EC 1.17.4.1), encoded by 1226333_._3_._peg_._2189 and 1226333_._3_._peg_._2190 and 1226333_._3_._peg_._2191.
- ATP + H+ + dGMP <=> ADP + dGDP in the cytosol. ATP:(d)GMP phosphotransferase (EC 2.7.4.12, 2.7.4.8), encoded by 1226333_._3_._peg_._1363 or 1226333_._3_._peg_._1363.
- ATP + CO2 + NH3 <=> ADP + 2 H+ + Carbamoylphosphate in the cytosol. ATP:carbamate phosphotransferase (EC 2.7.2.2), encoded by 1226333_._3_._peg_._342 or 1226333_._3_._peg_._343.
- H2O + 5-Hydroxyisourate => H+ + 5-Hydroxy-2-oxo-4-ureido-2,5-dihydro-1H-imidazole-5-carboxylate in the cytosol. 5-Hydroxyisourate amidohydrolase (EC 3.5.2.17), encoded by 1226333_._3_._peg_._948.
- 5-Hydroxy-2-oxo-4-ureido-2,5-dihydro-1H-imidazole-5-carboxylate => CO2 + (R)-Allantoin in the cytosol. rxn04457, no gene assigned.
- ATP + trdrd => H2O + dATP + trdox in the cytosol. 2'-Deoxyadenosine 5'-triphosphate:oxydized-thioredoxin 2'-oxidoreductase (EC 1.17.4.2), encoded by 1226333_._3_._peg_._421.
- H2O + dGMP => Phosphate + Deoxyguanosine in the cytosol. 2'-Deoxyguanosine 5'-monophosphate phosphohydrolase (EC 3.1.3.5), encoded by 1226333_._3_._peg_._2038.
- ATP + Deoxyguanosine <=> ADP + H+ + dGMP in the cytosol. ATP:deoxyguanosine 5'-phosphotransferase (EC 2.7.1.113), encoded by ((1226333_._3_._peg_._571 or 1226333_._3_._peg_._572) and (1226333_._3_._peg_._571 or 1226333_._3_._peg_._572)) or (1226333_._3_._peg_._571 or 1226333_._3_._peg_._572).
- ATP + Deoxyadenosine <=> ADP + H+ + dAMP in the cytosol. ATP:deoxyadenosine 5'-phosphotransferase (EC 2.7.1.76), encoded by (1226333_._3_._peg_._571 or 1226333_._3_._peg_._572) and (1226333_._3_._peg_._571 or 1226333_._3_._peg_._572).
- H2O + dAMP => Phosphate + Deoxyadenosine in the cytosol. 2'-Deoxyadenosine 5'-monophosphate phosphohydrolase (EC 3.1.3.5), encoded by 1226333_._3_._peg_._2038.
- H2O + H+ + Deoxyadenosine => NH3 + Deoxyinosine in the cytosol. Deoxyadenosine aminohydrolase (EC 3.5.4.4), encoded by 1226333_._3_._peg_._1798.